Pathway: Biosynthesis of secondary metabolites - Candidatus Arthromitus sp. SFB-mouse-Yit
KEGG pathway asm01110
Organism: Candidatus Arthromitus sp. SFB-mouse-Yit (Prokaryotes > Bacteria > Clostridia > Neoarthromitus)
Derived from the reference map by orthology, which does not show that the pathway is active here.
Class: Pathway map

Shikimate pathway, phosphoenolpyruvate + erythrose-4P => chorismate (module M00022, complete in this genome)
Step 1: Phosphoenolpyruvate + D-Erythrose 4-phosphate <=> 2-Dehydro-3-deoxy-D-arabino-heptonate 7-phosphate. Phosphoenolpyruvate + D-Erythrose 4-phosphate + H2O <=> 2-Dehydro-3-deoxy-D-arabino-heptonate 7-phosphate + Orthophosphate (R01826, EC 2.5.1.54). Catalysed by 3-deoxy-7-phosphoheptulonate synthase: aroA (MOUSESFB_1114).
Step 2: 2-Dehydro-3-deoxy-D-arabino-heptonate 7-phosphate <=> 3-Dehydroquinate. 2-Dehydro-3-deoxy-D-arabino-heptonate 7-phosphate <=> 3-Dehydroquinate + Orthophosphate (R03083, EC 4.2.3.4). Catalysed by 3-dehydroquinate synthase: aroB (MOUSESFB_1111).
Step 3: 3-Dehydroquinate <=> 3-Dehydroshikimate. 3-Dehydroquinate <=> 3-Dehydroshikimate + H2O (R03084, EC 4.2.1.10). Catalysed by 3-dehydroquinate dehydratase II: aroQ (MOUSESFB_0180).
Step 4: 3-Dehydroshikimate <=> Shikimate. Shikimate + NADP+ <=> 3-Dehydroshikimate + NADPH + H+ (R02413, EC 1.1.1.25). Catalysed by shikimate dehydrogenase: aroE (MOUSESFB_0179).
Step 5: Shikimate <=> Shikimate 3-phosphate. ATP + Shikimate <=> ADP + Shikimate 3-phosphate (R02412, EC 2.7.1.71). Catalysed by shikimate kinase: MOUSESFB_0181.
Step 6: Shikimate 3-phosphate <=> 5-O-(1-Carboxyvinyl)-3-phosphoshikimate. Phosphoenolpyruvate + Shikimate 3-phosphate <=> Orthophosphate + 5-O-(1-Carboxyvinyl)-3-phosphoshikimate (R03460, EC 2.5.1.19). Catalysed by 3-phosphoshikimate 1-carboxyvinyltransferase: aroA2 (MOUSESFB_1113).
Step 7: 5-O-(1-Carboxyvinyl)-3-phosphoshikimate <=> Chorismate. 5-O-(1-Carboxyvinyl)-3-phosphoshikimate <=> Chorismate + Orthophosphate (R01714, EC 4.2.3.5). Catalysed by chorismate synthase: aroC (MOUSESFB_1112).

Lysine biosynthesis, DAP aminotransferase pathway, aspartate => lysine (module M00527, partly present)
Step 1: L-Aspartate <=> 4-Phospho-L-aspartate. ATP + L-Aspartate <=> ADP + 4-Phospho-L-aspartate (R00480, EC 2.7.2.4). Catalysed by aspartate kinase: lysC (MOUSESFB_0141), MOUSESFB_0699.
Step 2: 4-Phospho-L-aspartate <=> L-Aspartate 4-semialdehyde. L-Aspartate 4-semialdehyde + Orthophosphate + NADP+ <=> 4-Phospho-L-aspartate + NADPH + H+ (R02291, EC 1.2.1.11). Catalysed by aspartate-semialdehyde dehydrogenase: asd (MOUSESFB_0457).
Step 3: L-Aspartate 4-semialdehyde <=> (2S,4S)-4-Hydroxy-2,3,4,5-tetrahydrodipicolinate. L-Aspartate 4-semialdehyde + Pyruvate <=> (2S,4S)-4-Hydroxy-2,3,4,5-tetrahydrodipicolinate + H2O (R10147, EC 4.3.3.7). Catalysed by 4-hydroxy-tetrahydrodipicolinate synthase: dapA (MOUSESFB_0456).
Step 4: (2S,4S)-4-Hydroxy-2,3,4,5-tetrahydrodipicolinate <=> 2,3,4,5-Tetrahydrodipicolinate. 2,3,4,5-Tetrahydrodipicolinate + NAD+ + H2O <=> (2S,4S)-4-Hydroxy-2,3,4,5-tetrahydrodipicolinate + NADH + H+ (R04198, EC 1.17.1.8). Catalysed by 4-hydroxy-tetrahydrodipicolinate reductase: dapB (MOUSESFB_0455). Alternatively: 2,3,4,5-Tetrahydrodipicolinate + NADP+ + H2O <=> (2S,4S)-4-Hydroxy-2,3,4,5-tetrahydrodipicolinate + NADPH + H+ (R04199, EC 1.17.1.8). Catalysed by 4-hydroxy-tetrahydrodipicolinate reductase: dapB.
Step 5: 2,3,4,5-Tetrahydrodipicolinate <=> LL-2,6-Diaminoheptanedioate. Reaction R07613. No gene is listed for this step.
Step 6: LL-2,6-Diaminoheptanedioate <=> meso-2,6-Diaminoheptanedioate (R02735, EC 5.1.1.7). Catalysed by diaminopimelate epimerase: dapF (MOUSESFB_0201).
Step 7: meso-2,6-Diaminoheptanedioate <=> L-Lysine. meso-2,6-Diaminoheptanedioate <=> L-Lysine + CO2 (R00451, EC 4.1.1.20). Catalysed by diaminopimelate decarboxylase: lisA (MOUSESFB_0142).

C5 isoprenoid biosynthesis, non-mevalonate pathway (module M00096, partly present)
Step 1: D-Glyceraldehyde 3-phosphate + Pyruvate <=> 1-Deoxy-D-xylulose 5-phosphate. Pyruvate + D-Glyceraldehyde 3-phosphate <=> 1-Deoxy-D-xylulose 5-phosphate + CO2 (R05636, EC 2.2.1.7). Catalysed by 1-deoxy-D-xylulose-5-phosphate synthase: MOUSESFB_0460.
Step 2: 1-Deoxy-D-xylulose 5-phosphate <=> 2-C-Methyl-D-erythritol 4-phosphate. 2-C-Methyl-D-erythritol 4-phosphate + NADP+ <=> 1-Deoxy-D-xylulose 5-phosphate + NADPH + H+ (R05688, EC 1.1.1.267). Catalysed by 1-deoxy-D-xylulose-5-phosphate reductoisomerase: dxr2 (MOUSESFB_0459).
Step 3: 2-C-Methyl-D-erythritol 4-phosphate <=> 4-(Cytidine 5'-diphospho)-2-C-methyl-D-erythritol. 2-C-Methyl-D-erythritol 4-phosphate + CTP <=> 4-(Cytidine 5'-diphospho)-2-C-methyl-D-erythritol + Diphosphate (R05633, EC 2.7.7.60). Catalysed by 2-C-methyl-D-erythritol 4-phosphate cytidylyltransferase: ispD (MOUSESFB_1327).
Step 4: 4-(Cytidine 5'-diphospho)-2-C-methyl-D-erythritol <=> 2-Phospho-4-(cytidine 5'-diphospho)-2-C-methyl-D-erythritol. 4-(Cytidine 5'-diphospho)-2-C-methyl-D-erythritol + ATP <=> 2-Phospho-4-(cytidine 5'-diphospho)-2-C-methyl-D-erythritol + ADP (R05634, EC 2.7.1.148). Catalysed by 4-diphosphocytidyl-2-C-methyl-D-erythritol kinase: ipk (MOUSESFB_1202).
Step 5: 2-Phospho-4-(cytidine 5'-diphospho)-2-C-methyl-D-erythritol <=> 2-C-Methyl-D-erythritol 2,4-cyclodiphosphate. 2-Phospho-4-(cytidine 5'-diphospho)-2-C-methyl-D-erythritol <=> 2-C-Methyl-D-erythritol 2,4-cyclodiphosphate + CMP (R05637, EC 4.6.1.12). Catalysed by 2-C-methyl-D-erythritol 2,4-cyclodiphosphate synthase: ispF (MOUSESFB_0145).
Step 6: 2-C-Methyl-D-erythritol 2,4-cyclodiphosphate <=> 1-Hydroxy-2-methyl-2-butenyl 4-diphosphate. 2-C-Methyl-D-erythritol 2,4-cyclodiphosphate + 2 Reduced ferredoxin <=> 1-Hydroxy-2-methyl-2-butenyl 4-diphosphate + H2O + 2 Oxidized ferredoxin (R08689, EC 1.17.7.1). Catalysed by (E)-4-hydroxy-3-methylbut-2-enyl-diphosphate synthase: ispG (MOUSESFB_0686). Alternatively: 1-Hydroxy-2-methyl-2-butenyl 4-diphosphate + H2O + Oxidized flavodoxin <=> 2-C-Methyl-D-erythritol 2,4-cyclodiphosphate + Reduced flavodoxin (R10859, EC 1.17.7.3). Catalysed by (E)-4-hydroxy-3-methylbut-2-enyl-diphosphate synthase: ispG.
Step 7: 1-Hydroxy-2-methyl-2-butenyl 4-diphosphate <=> Isopentenyl diphosphate. Reaction R05884. No gene is listed for this step.
Step 8: Isopentenyl diphosphate <=> Dimethylallyl diphosphate. Reaction R01123. No gene is listed for this step.

C10-C20 isoprenoid biosynthesis, bacteria (module M00364, partly present)
Step 1: Dimethylallyl diphosphate + Isopentenyl diphosphate <=> Geranyl diphosphate. Dimethylallyl diphosphate + Isopentenyl diphosphate <=> Diphosphate + Geranyl diphosphate (R01658, EC 2.5.1.1). Catalysed by geranylgeranyl diphosphate synthase, type II: ispA (MOUSESFB_0615).
Step 2: Geranyl diphosphate + Isopentenyl diphosphate <=> trans,trans-Farnesyl diphosphate. Geranyl diphosphate + Isopentenyl diphosphate <=> Diphosphate + trans,trans-Farnesyl diphosphate (R02003, EC 2.5.1.10). Catalysed by geranylgeranyl diphosphate synthase, type II: ispA.
Step 3: trans,trans-Farnesyl diphosphate + Isopentenyl diphosphate <=> Geranylgeranyl diphosphate. trans,trans-Farnesyl diphosphate + Isopentenyl diphosphate <=> Diphosphate + Geranylgeranyl diphosphate (R02061, EC 2.5.1.29). Catalysed by geranylgeranyl diphosphate synthase, type II: ispA.

Further reactions
- 3-Methyl-2-oxobutanoic acid <=> L-Valine. L-Valine + 2-Oxoglutarate <=> 3-Methyl-2-oxobutanoic acid + L-Glutamate (R01214, EC 2.6.1.42). Catalysed by branched-chain amino acid aminotransferase: ilvE1 (MOUSESFB_0510), ilvE1 (MOUSESFB_0526).
- (S)-3-Methyl-2-oxopentanoic acid <=> L-Isoleucine. L-Isoleucine + 2-Oxoglutarate <=> (S)-3-Methyl-2-oxopentanoic acid + L-Glutamate (R02199, EC 2.6.1.42). Catalysed by branched-chain amino acid aminotransferase: ilvE1.
- L-Glutamate <=> L-Glutamyl-tRNA(Glu). tRNA(Glu) + L-Glutamate + ATP <=> L-Glutamyl-tRNA(Glu) + Diphosphate + AMP (R05578, EC 6.1.1.17). Catalysed by glutamyl-tRNA synthetase: gltX (MOUSESFB_1123).
- Hydrogen peroxide <=> Oxygen. 2 Hydrogen peroxide <=> Oxygen + 2 H2O (R00009, EC 1.11.1.6). Catalysed by catalase: MOUSESFB_1085.
- Glycine <=> L-Serine. 5,10-Methylenetetrahydrofolate + Glycine + H2O <=> Tetrahydrofolate + L-Serine (R00945, EC 2.1.2.1). Catalysed by glycine hydroxymethyltransferase: glyA (MOUSESFB_0796).
- Hydroxypyruvate <=> D-Glycerate. D-Glycerate + NAD+ <=> Hydroxypyruvate + NADH + H+ (R01388, EC 1.1.1.29). Catalysed by glycerate dehydrogenase: MOUSESFB_0972.
- Riboflavin <=> FMN. ATP + Riboflavin <=> ADP + FMN (R00549, EC 2.7.1.26). Catalysed by riboflavin kinase / FMN adenylyltransferase: ribF (MOUSESFB_0695).
- FMN <=> FAD. ATP + FMN <=> Diphosphate + FAD (R00161, EC 2.7.7.2). Catalysed by riboflavin kinase / FMN adenylyltransferase: ribF.
- D-Fructose 6-phosphate <=> D-Mannose 6-phosphate. D-Mannose 6-phosphate <=> D-Fructose 6-phosphate (R00772, EC 5.3.1.8). Catalysed by mannose-6-phosphate isomerase: manA (MOUSESFB_0245).
- D-Mannose 1-phosphate <=> GDP-mannose. GTP + D-Mannose 1-phosphate <=> Diphosphate + GDP-mannose (R00885, EC 2.7.7.13). Catalysed by mannose-1-phosphate guanylyltransferase: MOUSESFB_0054, manC (MOUSESFB_0302).
- Anthraniloyl-CoA <=> 2-Methylquinolin-4-ol. Anthraniloyl-CoA + 2 Malonyl-CoA <=> 2-Methylquinolin-4-ol + 3 CO2 + 3 CoA (R12049, EC 2.3.1.-). Catalysed by acyl carrier protein: acpP (MOUSESFB_0590).
- L-Methionine <=> S-Adenosyl-L-methionine. Orthophosphate + Diphosphate + S-Adenosyl-L-methionine <=> ATP + L-Methionine + H2O (R00177, EC 2.5.1.6). Catalysed by S-adenosylmethionine synthetase: metK (MOUSESFB_1181).
- dTDP-glucose <=> dTDP-4-oxo-6-deoxy-D-glucose. dTDP-glucose <=> dTDP-4-oxo-6-deoxy-D-glucose + H2O (R06513, EC 4.2.1.46). Catalysed by dTDP-glucose 4,6-dehydratase: rfbB (MOUSESFB_1156).
- Phenylpyruvate <=> L-Phenylalanine. L-Phenylalanine + 2-Oxoglutarate <=> Phenylpyruvate + L-Glutamate (R00694, EC 2.6.1.1). Catalysed by aspartate aminotransferase: aspB (MOUSESFB_0721).
- trans,trans-Farnesyl diphosphate <=> di-trans,poly-cis-Undecaprenyl diphosphate. trans,trans-Farnesyl diphosphate + 8 Isopentenyl diphosphate <=> di-trans,poly-cis-Undecaprenyl diphosphate + 8 Diphosphate (R06447, EC 2.5.1.31). Catalysed by undecaprenyl diphosphate synthase: uppS (MOUSESFB_0683).
- Acyl-carrier protein + Malonyl-CoA <=> Malonyl-[acyl-carrier protein]. Malonyl-CoA + Acyl-carrier protein <=> CoA + Malonyl-[acyl-carrier protein] (R01626, EC 2.3.1.39). Catalysed by [acyl-carrier-protein] S-malonyltransferase: fabD (MOUSESFB_0794).
- Acetyl-CoA <=> Malonyl-CoA. ATP + Acetyl-CoA + HCO3- <=> ADP + Orthophosphate + Malonyl-CoA (R00742, EC 6.4.1.2). Catalysed by acetyl-CoA carboxylase, biotin carboxylase subunit: MOUSESFB_0789; acetyl-CoA carboxylase carboxyl transferase subunit alpha: accA (MOUSESFB_0787); acetyl-CoA carboxylase carboxyl transferase subunit beta: accD (MOUSESFB_0788); acetyl-CoA carboxylase biotin carboxyl carrier protein: accB (MOUSESFB_0791).
- Acetaldehyde <=> Acetate. Acetaldehyde + NAD+ + H2O <=> Acetate + NADH + H+ (R00710, EC 1.2.1.3). Catalysed by aldehyde dehydrogenase (NAD+): ywdH (MOUSESFB_0206).
- Malonyl-CoA <=> Dodecanoyl-[acyl-carrier protein]. Malonyl-CoA + Acetyl-CoA <=> Dodecanoyl-[acyl-carrier protein] (R11671). Catalysed by 3-oxoacyl-[acyl-carrier protein] reductase: fabG (MOUSESFB_0202), fabG (MOUSESFB_0793); enoyl-[acyl-carrier protein] reductase I: fabI (MOUSESFB_1208); [acyl-carrier-protein] S-malonyltransferase: fabD.
- L-Aspartate <=> Oxaloacetate. L-Aspartate + 2-Oxoglutarate <=> Oxaloacetate + L-Glutamate (R00355, EC 2.6.1.1). Catalysed by aspartate aminotransferase: aspB.
- Pyruvate <=> Phosphoenolpyruvate. ATP + Pyruvate <=> ADP + Phosphoenolpyruvate (R00200, EC 2.7.1.40). Catalysed by pyruvate kinase: pyk (MOUSESFB_0084).
- Pyruvate <=> Acetyl-CoA. 2 Reduced ferredoxin + Acetyl-CoA + CO2 + 2 H+ <=> 2 Oxidized ferredoxin + Pyruvate + CoA (R01196, EC 1.2.7.1, 1.2.7.11). Catalysed by 2-oxoglutarate/2-oxoacid ferredoxin oxidoreductase subunit alpha: MOUSESFB_1260; 2-oxoglutarate/2-oxoacid ferredoxin oxidoreductase subunit beta: MOUSESFB_1259; pyruvate-ferredoxin/flavodoxin oxidoreductase: nifJ (MOUSESFB_0521).
- L-Tyrosine <=> 3-(4-Hydroxyphenyl)pyruvate. L-Tyrosine + 2-Oxoglutarate <=> 3-(4-Hydroxyphenyl)pyruvate + L-Glutamate (R00734, EC 2.6.1.1). Catalysed by aspartate aminotransferase: aspB.
- Dimethylallyl diphosphate <=> tRNA containing 6-isopentenyladenosine. Dimethylallyl diphosphate + tRNA adenine <=> Diphosphate + tRNA containing 6-isopentenyladenosine (R01122, EC 2.5.1.75). Catalysed by tRNA dimethylallyltransferase: miaA (MOUSESFB_0710).
- 2-Oxoglutarate <=> Succinyl-CoA. 2 Reduced ferredoxin + Succinyl-CoA + CO2 + 2 H+ <=> 2 Oxidized ferredoxin + 2-Oxoglutarate + CoA (R01197, EC 1.2.7.11, 1.2.7.3). Catalysed by 2-oxoglutarate/2-oxoacid ferredoxin oxidoreductase subunit alpha: MOUSESFB_1260; 2-oxoglutarate/2-oxoacid ferredoxin oxidoreductase subunit beta: MOUSESFB_1259; 2-oxoglutarate ferredoxin oxidoreductase subunit delta: MOUSESFB_1261; 2-oxoglutarate ferredoxin oxidoreductase subunit gamma: porG (MOUSESFB_1258).
- Heme <=> Biliverdin-IX-delta. Heme + 3 Reduced acceptor + 3 Oxygen <=> Biliverdin-IX-delta + CO + Fe2+ + 3 Acceptor + 3 H2O (R11816, EC 1.14.99.58). Catalysed by heme oxygenase (biliverdin-IX-beta and delta-forming): MOUSESFB_0924.
- 3-Phospho-D-glycerate <=> 3-Phospho-D-glyceroyl phosphate. ATP + 3-Phospho-D-glycerate <=> ADP + 3-Phospho-D-glyceroyl phosphate (R01512, EC 2.7.2.3). Catalysed by phosphoglycerate kinase: pgk (MOUSESFB_0175).
- L-Cystathionine <=> L-Homocysteine. L-Cystathionine + H2O <=> L-Homocysteine + Ammonia + Pyruvate (R01286, EC 4.4.1.13). Catalysed by cysteine-S-conjugate beta-lyase: MOUSESFB_0962.
- 2-Oxo-5-methylthiopentanoic acid <=> Homomethionine. 2-Oxo-5-methylthiopentanoic acid + L-Amino acid <=> Homomethionine + 2-Oxo acid (R08622, EC 2.6.1.-). Catalysed by branched-chain amino acid aminotransferase: ilvE1.
- 2-Phospho-D-glycerate <=> Phosphoenolpyruvate. 2-Phospho-D-glycerate <=> Phosphoenolpyruvate + H2O (R00658, EC 4.2.1.11). Catalysed by enolase 1/2/3: eno (MOUSESFB_0178).
- 2-Phospho-D-glycerate <=> 3-Phospho-D-glycerate (R01518, EC 5.4.2.12). Catalysed by 2,3-bisphosphoglycerate-independent phosphoglycerate mutase: gpmI (MOUSESFB_0177).
- Links D-Glyceraldehyde and D-Glycerate. D-Glyceraldehyde + NAD+ + H2O <=> D-Glycerate + NADH + H+ (R01752, EC 1.2.1.3). Catalysed by aldehyde dehydrogenase (NAD+): ywdH.
- Phosphatidate <=> CDP-diacylglycerol. CTP + Phosphatidate <=> Diphosphate + CDP-diacylglycerol (R01799, EC 2.7.7.41). Catalysed by phosphatidate cytidylyltransferase: cdsA (MOUSESFB_0684).
- Phosphatidate <=> 1-Acyl-sn-glycerol 3-phosphate. Phosphatidate + CoA <=> 1-Acyl-sn-glycerol 3-phosphate + Acyl-CoA (R02241, EC 2.3.1.51). Catalysed by 1-acyl-sn-glycerol-3-phosphate acyltransferase: plsC (MOUSESFB_1121), plsC (MOUSESFB_1217).
- Phosphatidylcholine <=> 1,2-Diacyl-sn-glycerol. Phosphatidylcholine + H2O <=> 1,2-Diacyl-sn-glycerol + Choline phosphate (R01312, EC 3.1.4.3). Catalysed by phospholipase C: MOUSESFB_0291.
- 1,2-Diacyl-sn-glycerol <=> Phosphatidate. ATP + 1,2-Diacyl-sn-glycerol <=> ADP + Phosphatidate (R02240, EC 2.7.1.107). Catalysed by diacylglycerol kinase (ATP): dgkA (MOUSESFB_0493).
- Phosphatidylethanolamine <=> 1,2-Diacyl-sn-glycerol. Phosphatidylethanolamine + H2O <=> 1,2-Diacyl-sn-glycerol + Ethanolamine phosphate (R02052, EC 3.1.4.3). Catalysed by phospholipase C: MOUSESFB_0291.
- S-Adenosylmethioninamine + Putrescine <=> Spermidine. S-Adenosylmethioninamine + Putrescine <=> 5'-Methylthioadenosine + Spermidine (R01920, EC 2.5.1.16). Catalysed by spermidine synthase: speE (MOUSESFB_0212).
- sn-Glycerol 3-phosphate <=> Glycerone phosphate. sn-Glycerol 3-phosphate + NAD+ <=> Glycerone phosphate + NADH + H+ (R00842, EC 1.1.1.94). Catalysed by glycerol-3-phosphate dehydrogenase (NAD(P)+): gpsA (MOUSESFB_0752).
- sn-Glycerol 3-phosphate <=> Glycerone phosphate. sn-Glycerol 3-phosphate + NADP+ <=> Glycerone phosphate + NADPH + H+ (R00844, EC 1.1.1.94). Catalysed by glycerol-3-phosphate dehydrogenase (NAD(P)+): gpsA.
- D-Ribulose 5-phosphate <=> D-Xylulose 5-phosphate (R01529, EC 5.1.3.1). Catalysed by ribulose-phosphate 3-epimerase: rpe (MOUSESFB_0304).
- D-Fructose 6-phosphate <=> D-Fructose 1,6-bisphosphate. ATP + D-Fructose 6-phosphate <=> ADP + D-Fructose 1,6-bisphosphate (R00756, EC 2.7.1.11). Catalysed by 6-phosphofructokinase 1: pfkA2 (MOUSESFB_0083); ATP-dependent phosphofructokinase / diphosphate-dependent phosphofructokinase: MOUSESFB_1144.
- D-Fructose 1,6-bisphosphate <=> Glycerone phosphate + D-Glyceraldehyde 3-phosphate (R01068, EC 4.1.2.13). Catalysed by fructose-bisphosphate aldolase, class II: fbaA (MOUSESFB_1223).
- D-Glyceraldehyde 3-phosphate <=> Glycerone phosphate (R01015, EC 5.3.1.1). Catalysed by triosephosphate isomerase (TIM): tpiA (MOUSESFB_0176).
- D-Glyceraldehyde 3-phosphate <=> 3-Phospho-D-glyceroyl phosphate. D-Glyceraldehyde 3-phosphate + Orthophosphate + NAD+ <=> 3-Phospho-D-glyceroyl phosphate + NADH + H+ (R01061, EC 1.2.1.12). Catalysed by glyceraldehyde 3-phosphate dehydrogenase (phosphorylating): gap (MOUSESFB_0174).
- D-Glyceraldehyde 3-phosphate + D-Fructose 6-phosphate <=> D-Erythrose 4-phosphate + D-Xylulose 5-phosphate. D-Fructose 6-phosphate + D-Glyceraldehyde 3-phosphate <=> D-Erythrose 4-phosphate + D-Xylulose 5-phosphate (R01067, EC 2.2.1.1). Catalysed by transketolase: MOUSESFB_1376, MOUSESFB_1377.
- D-Glyceraldehyde 3-phosphate + Sedoheptulose 7-phosphate <=> D-Xylulose 5-phosphate + D-Ribose 5-phosphate. Sedoheptulose 7-phosphate + D-Glyceraldehyde 3-phosphate <=> D-Ribose 5-phosphate + D-Xylulose 5-phosphate (R01641, EC 2.2.1.1). Catalysed by transketolase: MOUSESFB_1376, MOUSESFB_1377.
- D-Ribose 5-phosphate <=> 5-Phospho-alpha-D-ribose 1-diphosphate. ATP + D-Ribose 5-phosphate <=> AMP + 5-Phospho-alpha-D-ribose 1-diphosphate (R01049, EC 2.7.6.1). Catalysed by ribose-phosphate pyrophosphokinase: prs (MOUSESFB_1363).
- D-Ribose 5-phosphate <=> D-Ribulose 5-phosphate (R01056, EC 5.3.1.6). Catalysed by ribose 5-phosphate isomerase B: rpiB (MOUSESFB_0554).
- D-Fructose 6-phosphate <=> D-Fructose 1,6-bisphosphate. Diphosphate + D-Fructose 6-phosphate <=> Orthophosphate + D-Fructose 1,6-bisphosphate (R00764, EC 2.7.1.90). Catalysed by ATP-dependent phosphofructokinase / diphosphate-dependent phosphofructokinase: MOUSESFB_1144.
- S-Adenosyl-L-methionine <=> S-Adenosylmethioninamine. S-Adenosyl-L-methionine + H+ <=> S-Adenosylmethioninamine + CO2 (R00178, EC 4.1.1.50). Catalysed by S-adenosylmethionine decarboxylase: speD (MOUSESFB_0213).
- L-Arginine <=> Urea + L-Ornithine. L-Arginine + H2O <=> L-Ornithine + Urea (R00551, EC 3.5.3.1). Catalysed by arginase: rocF (MOUSESFB_1140).
- L-Arginine <=> Agmatine. L-Arginine <=> Agmatine + CO2 (R00566, EC 4.1.1.19). Catalysed by arginine decarboxylase: MOUSESFB_0865.
- D-Glucose 1-phosphate <=> alpha-D-Glucose 6-phosphate (R00959, EC 5.4.2.2). Catalysed by phosphoglucomutase: MOUSESFB_0863.
- alpha-D-Glucose 6-phosphate <=> beta-D-Glucose 6-phosphate (R02739, EC 5.3.1.9). Catalysed by glucose-6-phosphate isomerase: pgi (MOUSESFB_1011).
- beta-D-Glucose 6-phosphate <=> D-Glucono-1,5-lactone 6-phosphate. beta-D-Glucose 6-phosphate + NADP+ <=> D-Glucono-1,5-lactone 6-phosphate + NADPH + H+ (R02736, EC 1.1.1.363, 1.1.1.49). Catalysed by glucose-6-phosphate 1-dehydrogenase: zwf (MOUSESFB_0367).
- 6-Phospho-D-gluconate <=> D-Ribulose 5-phosphate. 6-Phospho-D-gluconate + NADP+ <=> D-Ribulose 5-phosphate + CO2 + NADPH + H+ (R01528, EC 1.1.1.44). Catalysed by 6-phosphogluconate dehydrogenase: gnd (MOUSESFB_0366).
- 6-Phospho-D-gluconate <=> D-Ribulose 5-phosphate. 6-Phospho-D-gluconate + NAD+ <=> D-Ribulose 5-phosphate + CO2 + NADH + H+ (R10221, EC 1.1.1.343). Catalysed by 6-phosphogluconate dehydrogenase: gnd.
- beta-D-Glucose 6-phosphate <=> D-Glucono-1,5-lactone 6-phosphate. beta-D-Glucose 6-phosphate + NAD+ <=> D-Glucono-1,5-lactone 6-phosphate + NADH + H+ (R10907, EC 1.1.1.363). Catalysed by glucose-6-phosphate 1-dehydrogenase: zwf.
- alpha-D-Glucose 6-phosphate <=> beta-D-Fructose 6-phosphate (R02740, EC 5.3.1.9). Catalysed by glucose-6-phosphate isomerase: pgi.
- alpha-D-Glucose 6-phosphate <=> D-Fructose 6-phosphate (R13199, EC 5.3.1.9). Catalysed by glucose-6-phosphate isomerase: pgi.
- D-Glucose 1-phosphate <=> D-Glucose 6-phosphate (R08639, EC 5.4.2.2). Catalysed by phosphoglucomutase: MOUSESFB_0863.
- D-Glucose 6-phosphate <=> D-Glucose. ATP + D-Glucose <=> ADP + D-Glucose 6-phosphate (R00299, EC 2.7.1.2). Catalysed by glucokinase: MOUSESFB_0263, glk (MOUSESFB_0729).
- D-Glucose 6-phosphate <=> D-Fructose 6-phosphate (R00771, EC 5.3.1.9). Catalysed by glucose-6-phosphate isomerase: pgi.
- Penicillin <=> Penicilloic acid. Penicillin + H2O <=> Penicilloic acid (R06363, EC 3.5.2.6). Catalysed by beta-lactamase class A: bla (MOUSESFB_0990).
- Aminofructose 6-phosphate <=> Iminoerythrose 4-phosphate. Aminofructose 6-phosphate + D-Ribose 5-phosphate <=> Iminoerythrose 4-phosphate + Sedoheptulose 7-phosphate (R06590, EC 2.2.1.1). Catalysed by transketolase: MOUSESFB_1376, MOUSESFB_1377.
- AMP <=> ADP. ATP + AMP <=> 2 ADP (R00127, EC 2.7.4.3). Catalysed by adenylate kinase: adk (MOUSESFB_1285).
- IMP <=> Xanthosine 5'-phosphate. IMP + NAD+ + H2O <=> Xanthosine 5'-phosphate + NADH + H+ (R01130, EC 1.1.1.205). Catalysed by IMP dehydrogenase: guaC (MOUSESFB_0598).
- Xanthosine 5'-phosphate <=> Xanthine. Xanthosine 5'-phosphate + Diphosphate <=> Xanthine + 5-Phospho-alpha-D-ribose 1-diphosphate (R02142, EC 2.4.2.8). Catalysed by hypoxanthine phosphoribosyltransferase: hpt_2 (MOUSESFB_1345).
- Xanthosine <=> Xanthine. Xanthosine + Orthophosphate <=> Xanthine + alpha-D-Ribose 1-phosphate (R02297, EC 2.4.2.1). Catalysed by purine-nucleoside phosphorylase: pnp (MOUSESFB_0338).
- L-Asparagine <=> L-Aspartate. L-Asparagine + H2O <=> L-Aspartate + Ammonia (R00485, EC 3.5.1.1). Catalysed by L-asparaginase / beta-aspartyl-peptidase: ansB (MOUSESFB_0375).
- L-Asparagine <=> L-Aspartate. ATP + L-Aspartate + L-Glutamine + H2O <=> AMP + Diphosphate + L-Asparagine + L-Glutamate (R00578, EC 6.3.5.4). Catalysed by asparagine synthase (glutamine-hydrolysing): asnB (MOUSESFB_0081).
- Ethanol <=> Acetaldehyde. Ethanol + NAD+ <=> Acetaldehyde + NADH + H+ (R00754, EC 1.1.1.1). Catalysed by acetaldehyde dehydrogenase / alcohol dehydrogenase: MOUSESFB_1253.
- L-Leucine <=> 4-Methyl-2-oxopentanoate. L-Leucine + 2-Oxoglutarate <=> 4-Methyl-2-oxopentanoate + L-Glutamate (R01090, EC 2.6.1.42). Catalysed by branched-chain amino acid aminotransferase: ilvE1.
- beta-D-Glucose <=> beta-D-Glucose 6-phosphate. ATP + beta-D-Glucose <=> ADP + beta-D-Glucose 6-phosphate (R01600, EC 2.7.1.2). Catalysed by glucokinase: MOUSESFB_0263, glk.
- Apo-[acyl-carrier protein] <=> Acyl-carrier protein. CoA + Apo-[acyl-carrier protein] <=> Adenosine 3',5'-bisphosphate + Acyl-carrier protein (R01625, EC 2.7.8.7). Catalysed by holo-[acyl-carrier protein] synthase: acpS (MOUSESFB_0061).
- alpha-D-Glucose <=> alpha-D-Glucose 6-phosphate. ATP + alpha-D-Glucose <=> ADP + alpha-D-Glucose 6-phosphate (R01786, EC 2.7.1.2). Catalysed by glucokinase: MOUSESFB_0263, glk.
- 1-(5'-Phosphoribosyl)-5-amino-4-(N-succinocarboxamide)-imidazole <=> 1-(5'-Phosphoribosyl)-5-amino-4-imidazolecarboxamide. 1-(5'-Phosphoribosyl)-5-amino-4-(N-succinocarboxamide)-imidazole <=> Fumarate + 1-(5'-Phosphoribosyl)-5-amino-4-imidazolecarboxamide (R04559, EC 4.3.2.2). Catalysed by adenylosuccinate lyase: purB (MOUSESFB_1045).
- Links Sinigrin and Sinigrin-6-phosphate. Sinigrin + Protein N(pi)-phospho-L-histidine <=> Sinigrin-6-phosphate + Protein histidine (R13791, EC 2.7.1.-). Catalysed by beta-glucoside PTS system EIICBA component: MOUSESFB_0658, bglF1 (MOUSESFB_0668).
- UDP-glucose <=> D-Glucose 1-phosphate. UTP + D-Glucose 1-phosphate <=> Diphosphate + UDP-glucose (R00289, EC 2.7.7.9). Catalysed by UTP--glucose-1-phosphate uridylyltransferase: MOUSESFB_0056.
- Sucrose <=> D-Fructose. Sucrose + H2O <=> D-Fructose + D-Glucose (R00801, EC 3.2.1.20). Catalysed by alpha-glucosidase: MOUSESFB_0741.
- Sinigrin-6-phosphate + H2O <=> Allyl isothiocyanate + Sulfate + D-Glucose 6-phosphate (R13792, EC 3.2.1.86). Catalysed by 6-phospho-beta-glucosidase: MOUSESFB_0659, MOUSESFB_0930.

Other genes on the map
- ppdK (MOUSESFB_0498): pyruvate, phosphate dikinase [K01006; EC 2.7.9.1]
- plsX (MOUSESFB_0589): fatty acid/phospholipid synthesis protein PlsX [K03621; EC 2.3.1.274]

Modules complete in this genome
- Shikimate pathway, phosphoenolpyruvate + erythrose-4P => chorismate (M00022)
